A KEGG organism pathway
Organism: Talpa occidentalis (Iberian mole) (Eukaryotes > Animals > Mammals > Eulipotyphla)
The steps and any description are KEGG's general ones. This genome's genes are matched to them by orthology.

Reaction sequence 1
Step 1: Glycine => 5-Aminolevulinate. Succinyl-CoA + Glycine <=> 5-Aminolevulinate + CoA + CO2 (R00830, EC 2.3.1.37). Catalysed by 5-aminolevulinate synthase: ALAS2 (119246699), ALAS1 (119260994).
Step 2: 5-Aminolevulinate => Porphobilinogen. 2 5-Aminolevulinate <=> Porphobilinogen + 2 H2O (R00036, EC 4.2.1.24). Catalysed by porphobilinogen synthase: ALAD (119231029).
Step 3: Porphobilinogen => Hydroxymethylbilane. 4 Porphobilinogen + H2O <=> Hydroxymethylbilane + 4 Ammonia (R00084, EC 2.5.1.61). Catalysed by hydroxymethylbilane synthase: HMBS (119240747).
Step 4: Hydroxymethylbilane => Uroporphyrinogen III. Hydroxymethylbilane <=> Uroporphyrinogen III + H2O (R03165, EC 4.2.1.75). Catalysed by uroporphyrinogen-III synthase: UROS (119233946).
Step 5: Uroporphyrinogen III => Coproporphyrinogen III. Uroporphyrinogen III <=> Coproporphyrinogen III + 4 CO2 (R03197, EC 4.1.1.37). Catalysed by uroporphyrinogen decarboxylase: UROD (119235297).
Step 6: Coproporphyrinogen III => Protoporphyrinogen IX. Coproporphyrinogen III + Oxygen <=> Protoporphyrinogen IX + 2 CO2 + 2 H2O (R03220, EC 1.3.3.3). Catalysed by coproporphyrinogen III oxidase: CPOX (119257588).
Step 7: Protoporphyrinogen IX => Protoporphyrin. Protoporphyrinogen IX + 3 Oxygen <=> Protoporphyrin + 3 Hydrogen peroxide (R03222, EC 1.3.3.4). Catalysed by protoporphyrinogen/coproporphyrinogen III oxidase: PPOX (119241377).
Step 8: Protoporphyrin => Heme. Protoporphyrin + Fe2+ <=> Heme + 2 H+ (R00310, EC 4.98.1.1). Catalysed by protoporphyrin/coproporphyrin ferrochelatase: FECH (119243017).

Reaction sequence 2
Step 1: L-Tryptophan => L-Formylkynurenine. L-Tryptophan + Oxygen <=> L-Formylkynurenine (R00678, EC 1.13.11.11, 1.13.11.52). Catalysed by tryptophan 2,3-dioxygenase: TDO2 (119233495); indoleamine 2,3-dioxygenase: 119256541, IDO1 (119256963), IDO2 (119256965).
Step 2: L-Formylkynurenine => L-Kynurenine. L-Formylkynurenine + H2O <=> Formate + L-Kynurenine (R01959, EC 3.5.1.9). Catalysed by arylformamidase: AFMID (119232002).
Step 3: L-Kynurenine => 3-Hydroxy-L-kynurenine. L-Kynurenine + Oxygen + NADPH + H+ <=> 3-Hydroxy-L-kynurenine + NADP+ + H2O (R01960, EC 1.14.13.9). Catalysed by kynurenine 3-monooxygenase: KMO (119245232).
Step 4: 3-Hydroxy-L-kynurenine => 3-Hydroxyanthranilate. 3-Hydroxy-L-kynurenine + H2O <=> 3-Hydroxyanthranilate + L-Alanine (R02668, EC 3.7.1.3). Catalysed by kynureninase: KYNU (119254741).
Step 5: 3-Hydroxyanthranilate => 2-Amino-3-carboxymuconate semialdehyde. 3-Hydroxyanthranilate + Oxygen <=> 2-Amino-3-carboxymuconate semialdehyde (R02665, EC 1.13.11.6). Catalysed by 3-hydroxyanthranilate 3,4-dioxygenase: HAAO (119259364).
Step 6: 2-Amino-3-carboxymuconate semialdehyde => Quinolinate. Quinolinate + H2O <=> 2-Amino-3-carboxymuconate semialdehyde (R04293). Non-enzymatic.
Step 7: Quinolinate => Nicotinate D-ribonucleotide. Nicotinate D-ribonucleotide + Diphosphate + CO2 <=> Quinolinate + 5-Phospho-alpha-D-ribose 1-diphosphate (R03348, EC 2.4.2.19). Catalysed by nicotinate-nucleotide pyrophosphorylase (carboxylating): QPRT (119240176), 119243942.
Step 8: Nicotinate D-ribonucleotide => Deamino-NAD+. ATP + Nicotinate D-ribonucleotide <=> Diphosphate + Deamino-NAD+ (R03005, EC 2.7.7.1, 2.7.7.18). Catalysed by nicotinamide mononucleotide adenylyltransferase: NMNAT1 (119235708), NMNAT2 (119242248), NMNAT3 (119257721).
Step 9: Deamino-NAD+ => NAD+. ATP + Deamino-NAD+ + L-Glutamine + H2O <=> AMP + Diphosphate + NAD+ + L-Glutamate (R00257, EC 6.3.5.1). Catalysed by NAD+ synthase (glutamine-hydrolysing): NADSYN1 (119249867).

Reaction sequence 3
Step 1: D-Glucose 1-phosphate => UDP-glucose. UTP + D-Glucose 1-phosphate <=> Diphosphate + UDP-glucose (R00289, EC 2.7.7.9). Catalysed by UTP--glucose-1-phosphate uridylyltransferase: 119250708, UGP2 (119258994).
Step 2: UDP-glucose => UDP-glucuronate. UDP-glucose + H2O + 2 NAD+ <=> UDP-glucuronate + 2 NADH + 2 H+ (R00286, EC 1.1.1.22). Catalysed by UDPglucose 6-dehydrogenase: UGDH (119260724).
Step 3: UDP-glucuronate => beta-D-Glucuronoside. UDP-glucuronate + ROH <=> UDP + beta-D-Glucuronoside (R01383, EC 2.4.1.17). Catalysed by glucuronosyltransferase: 119255216, 119255217, 119255222, 119256323, 119260282, 119260482, 119260523, 119260660, 119260662, 119260663, 119260664, 119260854.
Step 4: beta-D-Glucuronoside => D-Glucuronate. H2O + beta-D-Glucuronoside <=> D-Glucuronate + Alcohol (R01478, EC 3.2.1.31). Catalysed by beta-glucuronidase: 119241461, 119241462, 119241475.
Step 5: D-Glucuronate => L-Gulonate. L-Gulonate + NADP+ <=> D-Glucuronate + NADPH + H+ (R01481, EC 1.1.1.2). Catalysed by alcohol dehydrogenase (NADP+): AKR1A1 (119235991).
Step 6: L-Gulonate => L-Gulono-1,4-lactone. L-Gulono-1,4-lactone + H2O <=> L-Gulonate (R02933, EC 3.1.1.17). Catalysed by gluconolactonase: RGN (119246199).
Step 7: L-Gulono-1,4-lactone => Ascorbate. L-Gulono-1,4-lactone + Oxygen <=> L-xylo-Hexulonolactone + Hydrogen peroxide (R03184, EC 1.1.3.8). Catalysed by L-gulonolactone oxidase: 119258270. Then: Ascorbate <=> L-xylo-Hexulonolactone (R00647). Non-enzymatic. Alternatively: L-Gulono-1,4-lactone + Oxygen <=> Ascorbate + Hydrogen peroxide (R10053, EC 1.1.3.8). Catalysed by L-gulonolactone oxidase: 119258270.

Reaction sequence 4 (genes listed for only part of it)
Step 1: 4-Hydroxybenzoate + all-trans-Polyprenyl diphosphate => 4-Hydroxy-3-polyprenylbenzoate. all-trans-Polyprenyl diphosphate + 4-Hydroxybenzoate <=> 4-Hydroxy-3-polyprenylbenzoate + Diphosphate (R05000, EC 2.5.1.39). Catalysed by 4-hydroxybenzoate polyprenyltransferase: COQ2 (119260800).
Step 2: 4-Hydroxy-3-polyprenylbenzoate => 3,4-Dihydroxy-5-polyprenylbenzoate. 4-Hydroxy-3-polyprenylbenzoate + 2 Reduced [2Fe-2S] ferredoxin + Oxygen + 2 H+ <=> 3,4-Dihydroxy-5-polyprenylbenzoate + 2 Oxidized [2Fe-2S] ferredoxin + H2O (R08770, EC 1.14.15.45). Catalysed by 4-hydroxy-3-polyprenylbenzoate 5-hydroxylase / 2-methoxy-6-polyprenylphenol 4-hydroxylase: COQ6 (119239278).
Step 3: 3,4-Dihydroxy-5-polyprenylbenzoate => 3-Methoxy-4-hydroxy-5-polyprenylbenzoate. 3,4-Dihydroxy-5-polyprenylbenzoate + S-Adenosyl-L-methionine <=> 3-Methoxy-4-hydroxy-5-polyprenylbenzoate + S-Adenosyl-L-homocysteine (R08771, EC 2.1.1.114). Catalysed by polyprenyldihydroxybenzoate methyltransferase / 3-demethylubiquinol 3-O-methyltransferase: COQ3 (119252724).
Step 4: 3-Methoxy-4-hydroxy-5-polyprenylbenzoate => 2-Polyprenyl-6-methoxyphenol. Reaction R08772. No gene is listed for this step.
Step 5: 2-Polyprenyl-6-methoxyphenol => 2-Methoxy-6-all-trans-polyprenyl-1,4-benzoquinol. 2-Polyprenyl-6-methoxyphenol + 2 Reduced [2Fe-2S] ferredoxin + Oxygen + 2 H+ <=> 2-Methoxy-6-all-trans-polyprenyl-1,4-benzoquinol + 2 Oxidized [2Fe-2S] ferredoxin + H2O (R13426, EC 1.14.15.46). Catalysed by 4-hydroxy-3-polyprenylbenzoate 5-hydroxylase / 2-methoxy-6-polyprenylphenol 4-hydroxylase: COQ6.
Step 6: 2-Methoxy-6-all-trans-polyprenyl-1,4-benzoquinol => 5-Methoxy-2-methyl-3-(all-trans-polyprenyl)benzene-1,4-diol. S-Adenosyl-L-methionine + 2-Methoxy-6-all-trans-polyprenyl-1,4-benzoquinol <=> S-Adenosyl-L-homocysteine + 5-Methoxy-2-methyl-3-(all-trans-polyprenyl)benzene-1,4-diol (R09737, EC 2.1.1.201). Catalysed by 2-methoxy-6-polyprenyl-1,4-benzoquinol methylase: COQ5 (119244908).
Step 7: 5-Methoxy-2-methyl-3-(all-trans-polyprenyl)benzene-1,4-diol => 2-Polyprenyl-3-methyl-6-methoxy-1,4-benzoquinone. Reaction R13456. No gene is listed for this step.
Step 8: 2-Polyprenyl-3-methyl-6-methoxy-1,4-benzoquinone => 2-Polyprenyl-3-methyl-5-hydroxy-6-methoxy-1,4-benzoquinone. 2-Polyprenyl-3-methyl-6-methoxy-1,4-benzoquinone + NADH + Oxygen <=> 2-Polyprenyl-3-methyl-5-hydroxy-6-methoxy-1,4-benzoquinone + NAD+ + H2O (R13408, EC 1.14.13.253). Catalysed by 3-demethoxyubiquinone 3-hydroxylase (NADH): COQ7 (119241884).
Step 9: 2-Polyprenyl-3-methyl-5-hydroxy-6-methoxy-1,4-benzoquinone => Ubiquinone. 2-Polyprenyl-3-methyl-5-hydroxy-6-methoxy-1,4-benzoquinone + S-Adenosyl-L-methionine <=> Ubiquinone + S-Adenosyl-L-homocysteine (R08781, EC 2.1.1.64). Catalysed by polyprenyldihydroxybenzoate methyltransferase / 3-demethylubiquinol 3-O-methyltransferase: COQ3.

Reaction sequence 5
Step 1: IMP => N6-(1,2-Dicarboxyethyl)-AMP. GTP + IMP + L-Aspartate <=> GDP + Orthophosphate + N6-(1,2-Dicarboxyethyl)-AMP (R01135, EC 6.3.4.4). Catalysed by adenylosuccinate synthase: ADSS1 (119239480), ADSS2 (119244525).
Step 2: N6-(1,2-Dicarboxyethyl)-AMP => AMP. N6-(1,2-Dicarboxyethyl)-AMP <=> Fumarate + AMP (R01083, EC 4.3.2.2). Catalysed by adenylosuccinate lyase: ADSL (119247235).
Step 3: AMP => ADP. ATP + AMP <=> 2 ADP (R00127, EC 2.7.4.3). Catalysed by adenylate kinase: AK1 (119230729), AK8 (119231231), AK2 (119235322), 119236450, AK5 (119236778), 119236785, AK7 (119239411), 119240632; adenylate kinase: AK6 (119260205). Alternatively: Nucleoside triphosphate + AMP <=> NDP + ADP (R00333, EC 2.7.4.10). Catalysed by nucleoside-triphosphate--adenylate kinase: AK3 (119232988).
Step 4: ADP => ATP. ATP + NDP <=> ADP + Nucleoside triphosphate (R00331, EC 2.7.4.6). Catalysed by nucleoside-diphosphate kinase: 119231782, 119231783, NME7 (119241310), NME3 (119242045), 119248592, 119248593, 119249525, NME6 (119259507).

Reaction sequence 6
Step 1: UMP <=> UDP. ATP + UMP <=> ADP + UDP (R00158, EC 2.7.4.14). Catalysed by UMP-CMP kinase: CMPK1 (119235936), 119251858; UMP-CMP kinase 2, mitochondrial: CMPK2 (119259580).
Step 2: UDP <=> UTP. ATP + UDP <=> ADP + UTP (R00156, EC 2.7.4.6). Catalysed by nucleoside-diphosphate kinase: 119231782, 119231783, NME7, NME3, 119248592, 119248593, 119249525, NME6.
Step 3: UTP => CTP. ATP + UTP + Ammonia <=> ADP + Orthophosphate + CTP (R00571, EC 6.3.4.2). Catalysed by CTP synthase: CTPS1 (119237213), CTPS2 (119246308). Alternatively: ATP + UTP + L-Glutamine + H2O <=> ADP + Orthophosphate + CTP + L-Glutamate (R00573, EC 6.3.4.2). Catalysed by CTP synthase: CTPS1, CTPS2.
Step 4: CTP <=> CDP. ATP + CDP <=> ADP + CTP (R00570, EC 2.7.4.6). Catalysed by nucleoside-diphosphate kinase: 119231782, 119231783, NME7, NME3, 119248592, 119248593, 119249525, NME6.

Reaction sequence 7
Step 1: Tetrahydrofolate => 5,10-Methylenetetrahydrofolate. 5,10-Methylenetetrahydrofolate + Glycine + H2O <=> Tetrahydrofolate + L-Serine (R00945, EC 2.1.2.1). Catalysed by glycine hydroxymethyltransferase: SHMT1 (119230447), SHMT2 (119248080).
Step 2: 5,10-Methylenetetrahydrofolate <=> 5,10-Methenyltetrahydrofolate. 5,10-Methylenetetrahydrofolate + NADP+ <=> 5,10-Methenyltetrahydrofolate + NADPH (R01220, EC 1.5.1.5). Catalysed by methylenetetrahydrofolate dehydrogenase (NADP+) / methenyltetrahydrofolate cyclohydrolase / formyltetrahydrofolate synthetase: MTHFD1 (119239179). Alternatively: 5,10-Methylenetetrahydrofolate + NAD+ <=> 5,10-Methenyltetrahydrofolate + NADH (R01218, EC 1.5.1.15). Catalysed by methylenetetrahydrofolate dehydrogenase(NAD+) / 5,10-methenyltetrahydrofolate cyclohydrolase: MTHFD2 (119259086), MTHFD2L (119260206).
Step 3: 5,10-Methenyltetrahydrofolate <=> 10-Formyltetrahydrofolate. 5,10-Methenyltetrahydrofolate + H2O <=> 10-Formyltetrahydrofolate + H+ (R01655, EC 3.5.4.9). Catalysed by methylenetetrahydrofolate dehydrogenase (NADP+) / methenyltetrahydrofolate cyclohydrolase / formyltetrahydrofolate synthetase: MTHFD1; methylenetetrahydrofolate dehydrogenase(NAD+) / 5,10-methenyltetrahydrofolate cyclohydrolase: MTHFD2, MTHFD2L.
Step 4: 10-Formyltetrahydrofolate => Tetrahydrofolate. Tetrahydrofolate + Formate + ATP <=> ADP + Orthophosphate + 10-Formyltetrahydrofolate (R00943, EC 6.3.4.3). Catalysed by methylenetetrahydrofolate dehydrogenase (NADP+) / methenyltetrahydrofolate cyclohydrolase / formyltetrahydrofolate synthetase: MTHFD1; monofunctional C1-tetrahydrofolate synthase, mitochondrial: MTHFD1L (119253022).

Reaction sequence 8
Step 1: Pantothenate => D-4'-Phosphopantothenate. ATP + Pantothenate <=> ADP + D-4'-Phosphopantothenate (R03018, EC 2.7.1.33). Catalysed by type II pantothenate kinase: PANK1 (119234837), PANK2 (119235282), PANK3 (119235666).
Step 2: D-4'-Phosphopantothenate => (R)-4'-Phosphopantothenoyl-L-cysteine. ATP + D-4'-Phosphopantothenate + L-Cysteine <=> AMP + Diphosphate + (R)-4'-Phosphopantothenoyl-L-cysteine (R04230, EC 6.3.2.51). Catalysed by phosphopantothenate---cysteine ligase (ATP): PPCS (119237174).
Step 3: (R)-4'-Phosphopantothenoyl-L-cysteine => Pantetheine 4'-phosphate. (R)-4'-Phosphopantothenoyl-L-cysteine <=> Pantetheine 4'-phosphate + CO2 (R03269, EC 4.1.1.36). Catalysed by phosphopantothenoylcysteine decarboxylase: PPCDC (119238411).
Step 4: Pantetheine 4'-phosphate => Dephospho-CoA. ATP + Pantetheine 4'-phosphate <=> Diphosphate + Dephospho-CoA (R03035, EC 2.7.7.3). Catalysed by phosphopantetheine adenylyltransferase / dephospho-CoA kinase: COASY (119232056).
Step 5: Dephospho-CoA => CoA. ATP + Dephospho-CoA <=> ADP + CoA (R00130, EC 2.7.1.24). Catalysed by phosphopantetheine adenylyltransferase / dephospho-CoA kinase: COASY.

Reaction sequence 9
Step 1: GTP => (8S)-3',8-Cyclo-7,8-dihydroguanosine 5'-triphosphate. GTP + S-Adenosyl-L-methionine + Reduced acceptor <=> (8S)-3',8-Cyclo-7,8-dihydroguanosine 5'-triphosphate + 5'-Deoxyadenosine + L-Methionine + Acceptor (R09394, EC 4.1.99.22). Catalysed by GTP 3',8-cyclase / cyclic pyranopterin monophosphate synthase: MOCS1 (119252428).
Step 2: (8S)-3',8-Cyclo-7,8-dihydroguanosine 5'-triphosphate => Precursor Z. (8S)-3',8-Cyclo-7,8-dihydroguanosine 5'-triphosphate + H2O <=> Precursor Z + Diphosphate (R11372, EC 4.6.1.17). Catalysed by GTP 3',8-cyclase / cyclic pyranopterin monophosphate synthase: MOCS1.
Step 3: Precursor Z => Molybdopterin. Precursor Z + 2 Thiocarboxy-[sulfur-carrier protein] <=> Molybdopterin + 2 Sulfur-carrier protein (R09395, EC 2.8.1.12). Catalysed by molybdopterin synthase catalytic subunit: MOCS2 (119260939).
Step 4: Molybdopterin => Adenylated molybdopterin. ATP + Molybdopterin <=> Diphosphate + Adenylated molybdopterin (R09726, EC 2.7.7.75). Catalysed by gephyrin: GPHN (119239199).
Step 5: Adenylated molybdopterin => Molybdoenzyme molybdenum cofactor. Adenylated molybdopterin + Molybdate <=> Molybdoenzyme molybdenum cofactor + AMP + H2O (R09735, EC 2.10.1.1). Catalysed by gephyrin: GPHN.

Reaction sequence 10
Step 1: Octanoyl-[acp] => [Glycine cleavage system H]-N6-octanoyl-L-lysine. Octanoyl-[acp] + Glycine cleavage system H <=> [Glycine cleavage system H]-N6-octanoyl-L-lysine + Acyl-carrier protein (R12428, EC 2.3.1.181). Catalysed by lipoyl(octanoyl) transferase 2: LIPT2 (119254694).
Step 2: [Glycine cleavage system H]-N6-octanoyl-L-lysine => Dihydrolipoylprotein. [Glycine cleavage system H]-N6-octanoyl-L-lysine + [Fe-S] cluster scaffold protein carrying a [4Fe-4S]2+ cluster + 2 S-Adenosyl-L-methionine + 2 Reduced [2Fe-2S] ferredoxin + 8 H+ <=> Dihydrolipoylprotein + [Fe-S] cluster scaffold protein + 2 Hydrogen sulfide + 4 Fe2+ + 2 L-Methionine + 2 5'-Deoxyadenosine + 2 Oxidized [2Fe-2S] ferredoxin (R12424, EC 2.8.1.8). Catalysed by lipoyl synthase: LIAS (119260946).
Step 3: Dihydrolipoylprotein => Enzyme N6-(dihydrolipoyl)lysine. Dihydrolipoylprotein + Lipoyl-carrier protein E2 <=> Glycine cleavage system H + Enzyme N6-(dihydrolipoyl)lysine (R12432, EC 2.3.1.204). Catalysed by lipoyltransferase 1: LIPT1 (119259254).

Reaction sequence 11
Step 1: L-Glutamate => gamma-L-Glutamyl-L-cysteine. ATP + L-Glutamate + L-Cysteine <=> ADP + Orthophosphate + gamma-L-Glutamyl-L-cysteine (R00894, EC 6.3.2.2). Catalysed by glutamate---cysteine ligase catalytic subunit: GCLC (119252569); glutamate---cysteine ligase regulatory subunit: GCLM (119235125).
Step 2: gamma-L-Glutamyl-L-cysteine => Glutathione. ATP + gamma-L-Glutamyl-L-cysteine + Glycine <=> ADP + Orthophosphate + Glutathione (R00497, EC 6.3.2.3). Catalysed by glutathione synthase: GSS (119233830).

Reaction sequence 12
Step 1: L-Glutamine => Carbamoyl phosphate. 2 ATP + L-Glutamine + HCO3- + H2O <=> 2 ADP + Orthophosphate + L-Glutamate + Carbamoyl phosphate (R00575, EC 6.3.5.5). Catalysed by carbamoyl-phosphate synthase / aspartate carbamoyltransferase / dihydroorotase: CAD (119259464).
Step 2: Carbamoyl phosphate => N-Carbamoyl-L-aspartate. Carbamoyl phosphate + L-Aspartate <=> Orthophosphate + N-Carbamoyl-L-aspartate (R01397, EC 2.1.3.2). Catalysed by carbamoyl-phosphate synthase / aspartate carbamoyltransferase / dihydroorotase: CAD.
Step 3: N-Carbamoyl-L-aspartate => (S)-Dihydroorotate. (S)-Dihydroorotate + H2O <=> N-Carbamoyl-L-aspartate (R01993, EC 3.5.2.3). Catalysed by carbamoyl-phosphate synthase / aspartate carbamoyltransferase / dihydroorotase: CAD.
Step 4: (S)-Dihydroorotate => Orotate. (S)-Dihydroorotate + Quinone <=> Orotate + Hydroquinone (R01868, EC 1.3.5.2). Catalysed by dihydroorotate dehydrogenase: DHODH (119249026).
Step 5: Orotate + 5-Phospho-alpha-D-ribose 1-diphosphate => Orotidine 5'-phosphate. Orotidine 5'-phosphate + Diphosphate <=> Orotate + 5-Phospho-alpha-D-ribose 1-diphosphate (R01870, EC 2.4.2.10). Catalysed by uridine monophosphate synthetase: UMPS (119257449).
Step 6: Orotidine 5'-phosphate => UMP. Orotidine 5'-phosphate <=> UMP + CO2 (R00965, EC 4.1.1.23). Catalysed by uridine monophosphate synthetase: UMPS.

Reaction sequence 13 (genes listed for only part of it)
Step 1: L-Glutamyl-tRNA(Glu) => (S)-4-Amino-5-oxopentanoate. Reaction R04109. No gene is listed for this step.
Step 2: (S)-4-Amino-5-oxopentanoate => 5-Aminolevulinate. Reaction R02272. No gene is listed for this step.
Step 3: 5-Aminolevulinate => Porphobilinogen. Reaction R00036 (ALAD), as in step 2 of reaction sequence 1.
Step 4: Porphobilinogen => Hydroxymethylbilane. Reaction R00084 (HMBS), as in step 3 of reaction sequence 1.
Step 5: Hydroxymethylbilane => Uroporphyrinogen III. Reaction R03165 (UROS), as in step 4 of reaction sequence 1.
Step 6: Uroporphyrinogen III => Coproporphyrinogen III. Reaction R03197 (UROD), as in step 5 of reaction sequence 1.
Step 7: Coproporphyrinogen III => Coproporphyrin III. Coproporphyrinogen III + 3 Oxygen <=> Coproporphyrin III + 3 Hydrogen peroxide (R04178, EC 1.3.3.15). Catalysed by protoporphyrinogen/coproporphyrinogen III oxidase: PPOX.
Step 8: Coproporphyrin III => Fe-coproporphyrin III. Fe-coproporphyrin III + 2 H+ <=> Coproporphyrin III + Fe2+ (R11329, EC 4.99.1.9). Catalysed by protoporphyrin/coproporphyrin ferrochelatase: FECH.
Step 9: Fe-coproporphyrin III => Heme. Reaction R11522. No gene is listed for this step.

Reaction sequence 14 (genes listed for only part of it)
Step 1: L-Aspartate => Iminoaspartate. L-Aspartate + NAD+ <=> Iminoaspartate + NADH + H+ (R07410, EC 1.4.1.21). Catalysed by aspartate dehydrogenase: ASPDH (119248680). Alternatively: L-Aspartate + NADP+ <=> Iminoaspartate + NADPH + H+ (R07407, EC 1.4.1.21). Catalysed by aspartate dehydrogenase: ASPDH.
Step 2: Iminoaspartate => Quinolinate. Reaction R04292. No gene is listed for this step.
Step 3: Quinolinate => Nicotinate D-ribonucleotide. Reaction R03348 (QPRT, 119243942), as in step 7 of reaction sequence 2.
Step 4: Nicotinate D-ribonucleotide => Deamino-NAD+. Reaction R03005 (NMNAT1, NMNAT2, NMNAT3), as in step 8 of reaction sequence 2.
Step 5: Deamino-NAD+ => NAD+. Reaction R00257 (NADSYN1), as in step 9 of reaction sequence 2.

Reaction sequence 15
Step 1: Octanoyl-[acp] => [Lipoyl-carrier protein E2]-N6-octanoyl-L-lysine. Octanoyl-[acp] + Lipoyl-carrier protein E2 <=> [Lipoyl-carrier protein E2]-N6-octanoyl-L-lysine + Acyl-carrier protein (R12427, EC 2.3.1.181). Catalysed by lipoyltransferase 1: LIPT1.
Step 2: [Lipoyl-carrier protein E2]-N6-octanoyl-L-lysine => Enzyme N6-(dihydrolipoyl)lysine. [Lipoyl-carrier protein E2]-N6-octanoyl-L-lysine + [Fe-S] cluster scaffold protein carrying a [4Fe-4S]2+ cluster + 2 S-Adenosyl-L-methionine + 2 Reduced [2Fe-2S] ferredoxin + 8 H+ <=> Enzyme N6-(dihydrolipoyl)lysine + [Fe-S] cluster scaffold protein + 2 Hydrogen sulfide + 4 Fe2+ + 2 L-Methionine + 2 5'-Deoxyadenosine + 2 Oxidized [2Fe-2S] ferredoxin (R12423, EC 2.8.1.8). Catalysed by lipoyl synthase: LIAS.
Step 3: From the substrate of step 1: Octanoyl-[acp] => [Glycine cleavage system H]-N6-octanoyl-L-lysine. Reaction R12428 (LIPT2), as in step 1 of reaction sequence 10.
Step 4: [Glycine cleavage system H]-N6-octanoyl-L-lysine => Dihydrolipoylprotein. Reaction R12424 (LIAS), as in step 2 of reaction sequence 10.

Further reactions
- L-Glutamate => L-Glutamyl-tRNA(Glu). tRNA(Glu) + L-Glutamate + ATP <=> L-Glutamyl-tRNA(Glu) + Diphosphate + AMP (R05578, EC 6.1.1.17). Catalysed by glutamyl-tRNA synthetase: EARS2 (119241826); bifunctional glutamyl/prolyl-tRNA synthetase: EPRS1 (119234606).
- Malonyl-[acp] methyl ester => 3-Ketoglutaryl-[acp] methyl ester. Malonyl-[acp] methyl ester + Malonyl-[acyl-carrier protein] <=> 3-Ketoglutaryl-[acp] methyl ester + CO2 + Acyl-carrier protein (R10115, EC 2.3.1.179). Catalysed by 3-oxoacyl-[acyl-carrier-protein] synthase II: OXSM (119257395).
- Glutaryl-[acp] methyl ester => 3-Ketopimeloyl-[acp] methyl ester. Glutaryl-[acp] methyl ester + Malonyl-[acyl-carrier protein] <=> 3-Ketopimeloyl-[acp] methyl ester + CO2 + Acyl-carrier protein (R10119, EC 2.3.1.179). Catalysed by 3-oxoacyl-[acyl-carrier-protein] synthase II: OXSM.
- Riboflavin => FMN. ATP + Riboflavin <=> ADP + FMN (R00549, EC 2.7.1.26). Catalysed by riboflavin kinase: RFK (119230800), 119242632.
- FMN => FAD. ATP + FMN <=> Diphosphate + FAD (R00161, EC 2.7.7.2). Catalysed by FAD synthetase: FLAD1 (119236217).
- 5-Methoxy-2-methyl-3-(all-trans-polyprenyl)benzene-1,4-diol => 3-Demethylubiquinol. 5-Methoxy-2-methyl-3-(all-trans-polyprenyl)benzene-1,4-diol + Reduced acceptor + Oxygen <=> 3-Demethylubiquinol + Acceptor + H2O (R12067, EC 1.14.99.60). Catalysed by 3-demethoxyubiquinol 3-hydroxylase: COQ7.
- Cob(II)yrinate a,c diamide => Adenosyl cobyrinate a,c diamide. 2 ATP + 2 Cob(II)yrinate a,c diamide + [Reduced NADPH---hemoprotein reductase] <=> 2 Triphosphate + 2 Adenosyl cobyrinate a,c diamide + [Oxidized NADPH---hemoprotein reductase] (R12184, EC 2.5.1.17). Catalysed by cob(I)alamin adenosyltransferase: MMAB (119244878).
- D-Fructose 6-phosphate => D-Mannose 6-phosphate. D-Mannose 6-phosphate <=> D-Fructose 6-phosphate (R00772, EC 5.3.1.8). Catalysed by mannose-6-phosphate isomerase: MPI (119238413).
- D-Mannose 6-phosphate <=> D-Mannose 1-phosphate (R01818, EC 5.4.2.8). Catalysed by phosphomannomutase: 119237840, PMM2 (119241946), PMM1 (119247213).
- D-Mannose 1-phosphate => GDP-mannose. GTP + D-Mannose 1-phosphate <=> Diphosphate + GDP-mannose (R00885, EC 2.7.7.13). Catalysed by mannose-1-phosphate guanylyltransferase: GMPPA (119256241), GMPPB (119260285).
- Dihydropteroate => Dihydrofolate. ATP + Dihydropteroate + L-Glutamate <=> ADP + Orthophosphate + Dihydrofolate (R02237, EC 6.3.2.17). Catalysed by folylpolyglutamate synthase: FPGS (119232956).
- Dihydrofolate <=> Tetrahydrofolate. Tetrahydrofolate + NAD+ <=> Dihydrofolate + NADH + H+ (R00936, EC 1.5.1.3). Catalysed by dihydrofolate reductase: DHFR (119260947).
- Dihydrofolate <=> Tetrahydrofolate. Tetrahydrofolate + NADP+ <=> Dihydrofolate + NADPH + H+ (R00939, EC 1.5.1.3). Catalysed by dihydrofolate reductase: DHFR.
- 2-Oxo-3-hydroxy-4-phosphobutanoate <=> O-Phospho-4-hydroxy-L-threonine. O-Phospho-4-hydroxy-L-threonine + 2-Oxoglutarate <=> 2-Oxo-3-hydroxy-4-phosphobutanoate + L-Glutamate (R05085, EC 2.6.1.52). Catalysed by phosphoserine aminotransferase: PSAT1 (119231864), 119233288.
- Pyridoxine phosphate => Pyridoxal phosphate. Pyridoxine phosphate + Oxygen <=> Hydrogen peroxide + Pyridoxal phosphate (R00278, EC 1.4.3.5). Catalysed by pyridoxamine 5'-phosphate oxidase: PNPO (119232017).
- Thiamin monophosphate => Thiamine. Thiamin monophosphate + H2O <=> Thiamine + Orthophosphate (R02135, EC 3.1.3.1). Catalysed by alkaline phosphatase: ALPL (119235902), 119254881, 119254882, 119255210.
- Thiamine => Thiamin diphosphate. ATP + Thiamine <=> AMP + Thiamin diphosphate (R00619, EC 2.7.6.2). Catalysed by thiamine pyrophosphokinase: TPK1 (119248154).
- L-Valine <=> 3-Methyl-2-oxobutanoic acid. L-Valine + 2-Oxoglutarate <=> 3-Methyl-2-oxobutanoic acid + L-Glutamate (R01214, EC 2.6.1.42). Catalysed by branched-chain amino acid aminotransferase: BCAT1 (119247632), BCAT2 (119249535).
- 3-Aminopropanal => beta-Alanine. 3-Aminopropanal + NAD+ + H2O <=> beta-Alanine + NADH + H+ (R00904, EC 1.2.1.3). Catalysed by aldehyde dehydrogenase (NAD+): ALDH1B1 (119230646), ALDH3A2 (119230860), ALDH2 (119244973), ALDH16A1 (119249578).
- 7,8-Dihydroneopterin 3'-triphosphate => 7,8-Dihydroneopterin. 7,8-Dihydroneopterin 3'-triphosphate + 3 H2O <=> 7,8-Dihydroneopterin + 3 Orthophosphate (R04620, EC 3.1.3.1). Catalysed by alkaline phosphatase: ALPL, 119254881, 119254882, 119255210.
- Phylloquinol => Vitamin K1 epoxide. Gla protein + Vitamin K1 epoxide + H2O <=> Gla protein precursor + Phylloquinol + CO2 + Oxygen (R05144, EC 4.1.1.90). Catalysed by vitamin K-dependent gamma-carboxylase: GGCX (119259131).
- Vitamin K1 epoxide => Phylloquinone. Phylloquinone + Oxidized dithiothreitol + H2O <=> Vitamin K1 epoxide + Dithiothreitol (R03511, EC 1.17.4.4). Catalysed by vitamin-K-epoxide reductase (warfarin-sensitive): VKORC1L1 (119241467), VKORC1 (119241709).
- Phylloquinone => Phylloquinol. Phylloquinone + NADH + H+ <=> Phylloquinol + NAD+ (R03816, EC 1.6.5.2). Catalysed by NAD(P)H dehydrogenase (quinone): NQO1 (119249010).
- Heme => Heme O. Heme + H2O + trans,trans-Farnesyl diphosphate <=> Heme O + Diphosphate (R07411, EC 2.5.1.141). Catalysed by heme o synthase: 119232715.
- Heme O => Heme A. Heme O + H2O + 2 Acceptor <=> Heme A + 2 Reduced acceptor (R07412, EC 1.17.99.9). Catalysed by heme a synthase: COX15 (119233904).
- GTP => 7,8-Dihydroneopterin 3'-triphosphate. GTP + H2O <=> 7,8-Dihydroneopterin 3'-triphosphate + Formate (R00424, EC 3.5.4.16). Catalysed by GTP cyclohydrolase IA: GCH1 (119239111).
- 7,8-Dihydroneopterin 3'-triphosphate => 6-Pyruvoyltetrahydropterin. 7,8-Dihydroneopterin 3'-triphosphate <=> 6-Pyruvoyltetrahydropterin + Triphosphate (R04286, EC 4.2.3.12). Catalysed by 6-pyruvoyltetrahydropterin/6-carboxytetrahydropterin synthase: PTS (119240677).
- 6-Pyruvoyltetrahydropterin => Tetrahydrobiopterin. Tetrahydrobiopterin + 2 NADP+ <=> 6-Pyruvoyltetrahydropterin + 2 NADPH + 2 H+ (R08208, EC 1.1.1.153). Catalysed by sepiapterin reductase: SPR (119259857).
- Menaquinol => 2,3-Epoxymenaquinone. 2,3-Epoxymenaquinone + Gla protein + H2O <=> Menaquinol + Gla protein precursor + CO2 + Oxygen (R09991, EC 4.1.1.90). Catalysed by vitamin K-dependent gamma-carboxylase: GGCX.
- 2,3-Epoxymenaquinone => Menaquinone. 2,3-Epoxymenaquinone + Dithiothreitol <=> Menaquinone + Oxidized dithiothreitol + H2O (R09992, EC 1.17.4.4). Catalysed by vitamin-K-epoxide reductase (warfarin-sensitive): VKORC1L1, VKORC1.
- Menaquinone => Menaquinol. Menaquinone + H+ + NADH <=> Menaquinol + NAD+ (R02964, EC 1.6.5.2). Catalysed by NAD(P)H dehydrogenase (quinone): NQO1.
- NAD+ => NADP+. ATP + NAD+ <=> ADP + NADP+ (R00104, EC 2.7.1.23). Catalysed by NAD+ kinase: NADK (119236030), NADK2 (119260207).
- Dihydrofolate <=> Folate. Dihydrofolate + NAD+ <=> Folate + NADH + H+ (R02235, EC 1.5.1.3). Catalysed by dihydrofolate reductase: DHFR.
- Folate => Tetrahydrofolate. Tetrahydrofolate + 2 NAD+ <=> Folate + 2 NADH + 2 H+ (R00937, EC 1.5.1.3). Catalysed by dihydrofolate reductase: DHFR.
- Tetrahydrofolate <=> THF-L-glutamate. ATP + Tetrahydrofolate + L-Glutamate <=> ADP + Orthophosphate + THF-L-glutamate (R00942, EC 6.3.2.17). Catalysed by folylpolyglutamate synthase: FPGS.
- Folate => Tetrahydrofolate. Tetrahydrofolate + 2 NADP+ <=> Folate + 2 NADPH + 2 H+ (R00940, EC 1.5.1.3). Catalysed by dihydrofolate reductase: DHFR.
- Dihydrofolate <=> Folate. Dihydrofolate + NADP+ <=> Folate + NADPH + H+ (R02236, EC 1.5.1.3). Catalysed by dihydrofolate reductase: DHFR.
- Enzyme N6-(dihydrolipoyl)lysine <=> Enzyme N6-(lipoyl)lysine. Enzyme N6-(dihydrolipoyl)lysine + NAD+ <=> Enzyme N6-(lipoyl)lysine + NADH + H+ (R07618, EC 1.8.1.4). Catalysed by dihydrolipoyl dehydrogenase: DLD (119245545).
- beta-Carotene => Retinal. beta-Carotene + Oxygen <=> 2 Retinal (R00032, EC 1.13.11.63). Catalysed by beta-carotene 15,15'-dioxygenase: BCO1 (119249114).
- Pyridoxal <=> Pyridoxal phosphate. Pyridoxal phosphate + H2O <=> Pyridoxal + Orthophosphate (R00173, EC 3.1.3.74). Catalysed by pyridoxal phosphatase: PDXP (119247284); pyridoxal phosphate phosphatase PHOSPHO2: PHOSPHO2 (119255912).
- Pyridoxal <=> Pyridoxal phosphate. ATP + Pyridoxal <=> ADP + Pyridoxal phosphate (R00174, EC 2.7.1.35). Catalysed by pyridoxine kinase: PDXK (119257164).
- L-Methionine => S-Adenosyl-L-methionine. Orthophosphate + Diphosphate + S-Adenosyl-L-methionine <=> ATP + L-Methionine + H2O (R00177, EC 2.5.1.6). Catalysed by S-adenosylmethionine synthetase: MAT1A (119233532), MAT2B (119235655), MAT2A (119259130).
- Nicotinate => Nicotinate D-ribonucleotide. Nicotinate D-ribonucleotide + Diphosphate + ADP + Orthophosphate <=> Nicotinate + 5-Phospho-alpha-D-ribose 1-diphosphate + ATP + H2O + H+ (R01724, EC 6.3.4.21). Catalysed by nicotinate phosphoribosyltransferase: NAPRT (119230777).
- Cob(I)alamin => Cobamide coenzyme. ATP + Cob(I)alamin <=> Triphosphate + Cobamide coenzyme (R01492, EC 2.5.1.17). Catalysed by cob(I)alamin adenosyltransferase: MMAB.
- Pyridoxine <=> Pyridoxine phosphate. ATP + Pyridoxine <=> ADP + Pyridoxine phosphate (R01909, EC 2.7.1.35). Catalysed by pyridoxine kinase: PDXK.
- Pyridoxine <=> Pyridoxine phosphate. Pyridoxine + Orthophosphate <=> Pyridoxine phosphate + H2O (R01911, EC 3.1.3.74). Catalysed by pyridoxal phosphatase: PDXP; pyridoxal phosphate phosphatase PHOSPHO2: PHOSPHO2.
- Retinol <=> Retinal. Retinol + NAD+ <=> Retinal + NADH + H+ (R02124, EC 1.1.1.105). Catalysed by all-trans-retinol dehydrogenase (NAD+): 119242981.
- 3-(4-Hydroxyphenyl)pyruvate => Homogentisate. 3-(4-Hydroxyphenyl)pyruvate + Oxygen <=> Homogentisate + CO2 (R02521, EC 1.13.11.27). Catalysed by 4-hydroxyphenylpyruvate dioxygenase: HPD (119245022).
- L-Cysteine => [Enzyme]-S-sulfanylcysteine. [Enzyme]-cysteine + L-Cysteine <=> [Enzyme]-S-sulfanylcysteine + L-Alanine (R07460, EC 2.8.1.7). Catalysed by cysteine desulfurase: NFS1 (119233569).
- Retinol <=> Retinal. Retinol + NADP+ <=> Retinal + NADPH + H+ (R08379, EC 1.1.1.300). Catalysed by short-chain dehydrogenase/reductase 3: DHRS3 (119236996); retinol dehydrogenase 11: RDH11 (119239213), 119239250; retinol dehydrogenase 12: RDH12 (119239214); retinol dehydrogenase 13: RDH13 (119249750).
- 7,8-Dihydrobiopterin => Tetrahydrobiopterin. Tetrahydrobiopterin + NADP+ <=> 7,8-Dihydrobiopterin + NADPH + H+ (R11765, EC 1.5.1.3). Catalysed by dihydrofolate reductase: DHFR.
- THF-polyglutamate <=> THF-polyglutamate. ATP + THF-polyglutamate(n) + L-Glutamate <=> ADP + Orthophosphate + THF-polyglutamate(n+1) (R04241, EC 6.3.2.17). Catalysed by folylpolyglutamate synthase: FPGS.
- THF-polyglutamate => Tetrahydrofolate. THF-polyglutamate + (n-1) H2O <=> Tetrahydrofolate + (n-1) L-Glutamate (R04242, EC 3.4.19.9). Catalysed by gamma-glutamyl hydrolase: GGH (119241085).

This pathway is Biosynthesis of cofactors - Talpa occidentalis (Iberian mole).
KEGG pathway tod01240
Class: Pathway map

Modules complete in this genome
- Ubiquinone biosynthesis, eukaryotes, 4-hydroxybenzoate + polyprenyl-PP => ubiquinone (M00128)
- Ascorbate biosynthesis, animals, glucose-1P => ascorbate (M00129)
- Adenine ribonucleotide biosynthesis, IMP => ADP,ATP (M00049)
- Pyrimidine ribonucleotide biosynthesis, UMP => UDP/UTP,CDP/CTP (M00052)
- C1-unit interconversion, eukaryotes (M00141)
- Glutathione biosynthesis, glutamate => glutathione (M00118)
- Coenzyme A biosynthesis, pantothenate => CoA (M00120)
- Heme biosynthesis, animals and fungi, glycine => heme (M00868)
- Tetrahydrobiopterin biosynthesis, GTP => BH4 (M00842)
- Lipoic acid biosynthesis, eukaryotes, octanoyl-ACP => dihydrolipoyl-H (M00882)
- Lipoic acid biosynthesis, animals and bacteria, octanoyl-ACP => dihydrolipoyl-H => dihydrolipoyl-E2 (M00883)
- Molybdenum cofactor biosynthesis, GTP => molybdenum cofactor (M00880)
- NAD biosynthesis, tryptophan => quinolinate => NAD (M00912)
